Pyrimidine metabolism in an organism or community that the file does not name
Subsystem of Bacteroidota (hariszaf/metabolic_toy_model), a genome-scale metabolic model of an organism or community that the file does not name. It holds 53 reactions and 34 genes.
The model file names no subsystems; reactions are grouped by the subsystem or pathway that their identifiers have in BiGG, VMH, KEGG or MetaCyc, so a group may be only a fragment of its pathway.

1. ATP:CMP phosphotransferase, EC 2.7.4.14, 2.7.4.25
   ATP + CMP + H+ <-> ADP + CDP  (cytosol)
   Genes: ENSB:UKoZD74mvAFZjhs

2. 2'-Deoxycytidine diphosphate:oxidized-thioredoxin 2'-oxidoreductase, EC 1.17.4.1
   CDP + trdrd -> H2O + dCDP + trdox  (cytosol)
   Genes: ENSB:iAuGQPqiZoF_52A or ENSB:rGazs8vRJzNsJCJ or ENSB:i0U-vvr8EcNG8eV or ENSB:zx-ldYP_dyJGMcj

3. ATP:dCDP phosphotransferase, EC 2.7.4.6
   ATP + dCDP <-> ADP + dCTP  (cytosol)
   Genes: ENSB:DPYpRGpvfFDL0Ah

4. dCTP:cytidine 5'-phosphotransferase, EC 2.7.1.48
   dCTP + Cytidine <-> CMP + H+ + dCDP  (cytosol)
   Genes: ENSB:7K3lssy1Jw1Xn1w

5. ATP:dCMP phosphotransferase, EC 2.7.4.14, 2.7.4.25
   ATP + H+ + dCMP <-> ADP + dCDP  (cytosol)
   Genes: ENSB:UKoZD74mvAFZjhs

6. dCTP:uridine 5'-phosphotransferase, EC 2.7.1.48
   Uridine + dCTP <-> H+ + UMP + dCDP  (cytosol)
   Genes: ENSB:7K3lssy1Jw1Xn1w

7. dATP:uridine 5'-phosphotransferase, EC 2.7.1.48
   dATP + Uridine <-> H+ + UMP + dADP  (cytosol)
   Genes: ENSB:7K3lssy1Jw1Xn1w

8. Uridine 5'-monophosphate phosphohydrolase, EC 3.1.3.5
   H2O + UMP -> Phosphate + Uridine  (cytosol)
   Genes: ENSB:XxFXx9NH_0y-lkp or ENSB:A8z-ZRnVBAYDivb or ENSB:VaLm_rhqYJcRv24 or ENSB:rhFAm6K0nUONntT or ENSB:qKJmjxjt21n7C0F

9. dTTP:uridine 5'-phosphotransferase, EC 2.7.1.48
   Uridine + TTP -> H+ + UMP + dTDP  (cytosol)
   Genes: ENSB:7K3lssy1Jw1Xn1w

10. dGTP:uridine 5'-phosphotransferase, EC 2.7.1.48
   dGTP + Uridine <-> H+ + UMP + dGDP  (cytosol)
   Genes: ENSB:7K3lssy1Jw1Xn1w

11. ATP:UMP phosphotransferase, EC 2.7.4.14, 2.7.4.22, 2.7.4.4
   ATP + H+ + UMP <-> ADP + UDP  (cytosol)
   Genes: ENSB:zGL8WvrcmQXGQV3

12. dUTP:uridine 5'-phosphotransferase, EC 2.7.1.48
   Uridine + dUTP <-> H+ + UMP + dUDP  (cytosol)
   Genes: ENSB:7K3lssy1Jw1Xn1w

13. ITP:uridine 5'-phosphotransferase, EC 2.7.1.48
   ITP + Uridine <-> H+ + IDP + UMP  (cytosol)
   Genes: ENSB:7K3lssy1Jw1Xn1w

14. ITP:cytidine 5'-phosphotransferase, EC 2.7.1.48
   ITP + Cytidine <-> CMP + H+ + IDP  (cytosol)
   Genes: ENSB:7K3lssy1Jw1Xn1w

15. dUTP:cytidine 5'-phosphotransferase, EC 2.7.1.48
   dUTP + Cytidine <-> CMP + H+ + dUDP  (cytosol)
   Genes: ENSB:7K3lssy1Jw1Xn1w

16. ATP:dUDP phosphotransferase, EC 2.7.4.6
   ATP + dUDP <-> ADP + dUTP  (cytosol)
   Genes: ENSB:DPYpRGpvfFDL0Ah

17. dUTP nucleotidohydrolase, EC 3.6.1.19, 3.6.1.23
   H2O + dUTP -> PPi + 2 H+ + dUMP  (cytosol)
   Genes: ENSB:Sj-lyow-zSfYk6H

18. 2'-Deoxyuridine 5'-monophosphate phosphohydrolase, EC 3.1.3.5
   H2O + dUMP -> Phosphate + Deoxyuridine  (cytosol)
   Genes: ENSB:XxFXx9NH_0y-lkp or ENSB:XxFXx9NH_0y-lkp or ENSB:A8z-ZRnVBAYDivb or ENSB:VaLm_rhqYJcRv24 or ENSB:rhFAm6K0nUONntT or ENSB:qKJmjxjt21n7C0F

19. ATP:deoxyuridine 5'-phosphotransferase, EC 2.7.1.21
   ATP + Deoxyuridine -> ADP + H+ + dUMP  (cytosol)
   Genes: ENSB:NPSVKlL7xittRZw

20. 5,10-Methylenetetrahydrofolate:dUMP C-methyltransferase, EC 2.1.1.45
   5-10-Methylenetetrahydrofolate + dUMP -> dTMP + Dihydrofolate  (cytosol)
   Genes: ENSB:P4za3o_iBFgeRbN

21. Thymidylate 5'-phosphohydrolase, EC 3.1.3.35, 3.1.3.5
   H2O + dTMP -> Phosphate + Thymidine  (cytosol)
   Genes: ENSB:XxFXx9NH_0y-lkp or ENSB:A8z-ZRnVBAYDivb or ENSB:VaLm_rhqYJcRv24 or ENSB:rhFAm6K0nUONntT or ENSB:qKJmjxjt21n7C0F

22. ATP:thymidine 5'-phosphotransferase, EC 2.7.1.21
   ATP + Thymidine -> ADP + H+ + dTMP  (cytosol)
   Genes: ENSB:NPSVKlL7xittRZw

23. deoxyuridine:orthophosphate 2-deoxy-D-ribosyltransferase, EC 2.4.2.1, 2.4.2.23, 2.4.2.3
   Phosphate + Deoxyuridine <-> Uracil + deoxyribose-1-phosphate  (cytosol)
   Genes: ENSB:NF1bkmkTo0aKRS9

24. UMP:diphosphate phospho-alpha-D-ribosyltransferase, EC 2.4.2.9
   Uracil + PRPP -> PPi + H+ + UMP  (cytosol)
   Genes: ENSB:dyKePjl3sTfW_7W and ENSB:Ehjd92wzEClnheq

25. dGTP:cytidine 5'-phosphotransferase, EC 2.7.1.48
   dGTP + Cytidine <-> CMP + H+ + dGDP  (cytosol)
   Genes: ENSB:7K3lssy1Jw1Xn1w

26. ATP:dTDP phosphotransferase, EC 2.7.4.6
   ATP + dTDP <-> ADP + TTP  (cytosol)
   Genes: ENSB:DPYpRGpvfFDL0Ah

27. dTTP:cytidine 5'-phosphotransferase, EC 2.7.1.48
   TTP + Cytidine -> CMP + H+ + dTDP  (cytosol)
   Genes: ENSB:7K3lssy1Jw1Xn1w

28. UTP:uridine 5'-phosphotransferase, EC 2.7.1.48
   UTP + Uridine -> UDP + H+ + UMP  (cytosol)
   Genes: ENSB:7K3lssy1Jw1Xn1w

29. GTP:uridine 5'-phosphotransferase, EC 2.7.1.48
   GTP + Uridine -> GDP + H+ + UMP  (cytosol)
   Genes: ENSB:7K3lssy1Jw1Xn1w

30. ATP:uridine 5'-phosphotransferase, EC 2.7.1.48
   ATP + Uridine -> ADP + H+ + UMP  (cytosol)
   Genes: ENSB:7K3lssy1Jw1Xn1w

31. dATP:cytidine 5'-phosphotransferase, EC 2.7.1.48
   dATP + Cytidine <-> CMP + H+ + dADP  (cytosol)
   Genes: ENSB:7K3lssy1Jw1Xn1w

32. NADPH:oxidized-thioredoxin oxidoreductase, EC 1.6.4.5, 1.8.1.9
   NADPH + H+ + trdox <-> NADP + trdrd  (cytosol)
   Genes: ENSB:Mo2oM9lp_T0j4I7 or ENSB:ghqWS47a4FjCqKR or ENSB:T4HKzjHAlK7HHp7 or ENSB:squlq74OlFVgL2n

33. 2'-Deoxyuridine 5'-diphosphate:oxidized-thioredoxin 2'-oxidoreductase, EC 1.17.4.1
   UDP + trdrd -> H2O + dUDP + trdox  (cytosol)
   Genes: ENSB:iAuGQPqiZoF_52A or ENSB:rGazs8vRJzNsJCJ or ENSB:i0U-vvr8EcNG8eV or ENSB:zx-ldYP_dyJGMcj

34. ATP:CDP phosphotransferase, EC 2.7.4.6
   ATP + CDP <-> ADP + CTP  (cytosol)
   Genes: ENSB:DPYpRGpvfFDL0Ah

35. CTP diphosphohydrolase (diphosphate-forming), EC 3.6.1.-, 3.6.1.65, 3.6.1.8
   H2O + CTP -> PPi + CMP + 2 H+  (cytosol)
   Genes: ENSB:5bJsejBhVHTS_er

36. ATP:2'-deoxy-5-hydroxymethylcytidine-5'-diphosphate phosphotransferase, EC 2.7.4.6
   ATP + 2'-Deoxy-5-hydroxymethylcytidine-5'-diphosphate -> ADP + 2'-Deoxy-5-hydroxymethylcytidine-5'-triphosphate  (cytosol)
   Genes: ENSB:DPYpRGpvfFDL0Ah

37. 2'-Deoxycytidine 5'-monophosphate phosphohydrolase, EC 3.1.3.-, 3.1.3.5
   H2O + dCMP -> Phosphate + Deoxycytidine  (cytosol)
   Genes: ENSB:XxFXx9NH_0y-lkp or ENSB:A8z-ZRnVBAYDivb or ENSB:VaLm_rhqYJcRv24 or ENSB:rhFAm6K0nUONntT or ENSB:qKJmjxjt21n7C0F

38. Deoxycytidine aminohydrolase, EC 3.5.4.14, 3.5.4.5
   H2O + H+ + Deoxycytidine -> NH3 + Deoxyuridine  (cytosol)
   Genes: ENSB:3LAGkbsn79L3M9r

39. dCMP aminohydrolase, EC 3.5.4.12
   H2O + H+ + dCMP -> NH3 + dUMP  (cytosol)
   Genes: ENSB:GC8-BrgYtgRJTqi

40. Orotidine-5'-phosphate:diphosphate phospho-alpha-D-ribosyl-transferase, EC 2.4.2.10
   PRPP + Orotate -> PPi + H+ + Orotidylic acid  (cytosol)
   Genes: ENSB:2qyNAXmDogwPLRH

41. orotidine-5'-phosphate carboxy-lyase (UMP-forming), EC 4.1.1.23
   H+ + Orotidylic acid -> CO2 + UMP  (cytosol)
   Genes: ENSB:pP0d2eVbZib2i3r

42. (S)-Dihydroorotate amidohydrolase, EC 3.5.2.3
   H2O + S-Dihydroorotate <-> H+ + N-Carbamoyl-L-aspartate  (cytosol)
   Genes: ENSB:0dvi7S7w6617O5r or ENSB:WFLt8DQliw9Eg3i

43. Cytidine-5'-monophosphate phosphohydrolase, EC 3.1.3.5, 3.1.3.91
   H2O + CMP -> Phosphate + Cytidine  (cytosol)
   Genes: ENSB:XxFXx9NH_0y-lkp or ENSB:rhFAm6K0nUONntT or ENSB:qKJmjxjt21n7C0F or ENSB:A8z-ZRnVBAYDivb or ENSB:VaLm_rhqYJcRv24

44. GTP:cytidine 5'-phosphotransferase, EC 2.7.1.-, 2.7.1.48
   GTP + Cytidine -> GDP + CMP + H+  (cytosol)
   Genes: ENSB:7K3lssy1Jw1Xn1w

45. ATP:cytidine 5'-phosphotransferase, EC 2.7.1.-, 2.7.1.213, 2.7.1.48
   ATP + Cytidine -> ADP + CMP + H+  (cytosol)
   Genes: ENSB:7K3lssy1Jw1Xn1w

46. UTP:cytidine 5'-phosphotransferase, EC 2.7.1.48
   UTP + Cytidine -> UDP + CMP + H+  (cytosol)
   Genes: ENSB:7K3lssy1Jw1Xn1w

47. Cytidine aminohydrolase, EC 3.5.4.5
   H2O + H+ + Cytidine -> NH3 + Uridine  (cytosol)
   Genes: ENSB:3LAGkbsn79L3M9r

48. hydrogen-carbonate:L-glutamine amido-ligase (ADP-forming, carbamate-phosphorylating), EC 6.3.5.5
   H2O + 2 ATP + L-Glutamine + H2CO3 -> 2 ADP + Phosphate + L-Glutamate + 2 H+ + Carbamoylphosphate  (cytosol)
   Genes: ENSB:zvemzPba35dOl6l and ENSB:jT_Y0bVKZYyWrkT

49. Carbamoyl-phosphate:L-aspartate carbamoyltransferase, EC 2.1.3.2
   L-Aspartate + Carbamoylphosphate -> Phosphate + H+ + N-Carbamoyl-L-aspartate  (cytosol)
   Genes: ENSB:w4_pnZWq9F9tb4P

50. ATP:UDP phosphotransferase, EC 2.7.4.6
   ATP + UDP <-> ADP + UTP  (cytosol)
   Genes: ENSB:DPYpRGpvfFDL0Ah

51. Uridine triphosphate pyrophosphohydrolase, EC 3.6.1.19, 3.6.1.8
   H2O + UTP -> PPi + 2 H+ + UMP  (cytosol)
   Genes: ENSB:5bJsejBhVHTS_er

52. UTP:L-glutamine amido-ligase (ADP-forming), EC 6.3.4.2
   H2O + ATP + L-Glutamine + UTP -> ADP + Phosphate + L-Glutamate + CTP + 2 H+  (cytosol)
   Genes: ENSB:czWyvmAO7hX_T2J

53. UTP:ammonia ligase(ADP-forming), EC 6.3.4.2
   ATP + NH3 + UTP -> ADP + Phosphate + CTP + 2 H+  (cytosol)
   Genes: ENSB:czWyvmAO7hX_T2J